One subsystem of Generated from BioCyc Pathway/Genome Database (djinnome/ypes214092cyc), a genome-scale metabolic model of an organism or community that the file does not name: 5 reactions and 2 genes.

1. ATP:GTP 3'-pyrophosphotransferase, EC 2.7.6.5
   GTP + ATP -> pppGpp + AMP  (CCO-CYTOSOL)
   Genes: YPO3380

2. guanosine 3'-diphosphate 5'-triphosphate 3'-diphosphatase, EC 3.1.7.2
   pppGpp + H2O -> H+ + GTP + diphosphate  (CCO-CYTOSOL)
   Genes: YPO0038

3. Guanosine 3'-diphosphate 5'-triphosphate 5'-phosphohydrolase, EC 3.6.1.40
   H2O + pppGpp -> H+ + phosphate + ppGpp  (CCO-CYTOSOL)

4. Guanosine-3',5'-bis(diphosphate) 3'-pyrophosphohydrolase, EC 3.1.7.2
   ppGpp + H2O -> H+ + diphosphate + GDP  (CCO-CYTOSOL)
   Genes: YPO0038

5. GDP diphosphokinase, EC 2.7.6.5
   ATP + GDP -> AMP + ppGpp  (CCO-CYTOSOL)
   Genes: YPO3380

Genes: YPO0038, YPO3380

Subsystem: ppGpp biosynthesis